GCA_000026225.1 (dienerlab/2026_strain_course): L-cysteine degradation III
Organism: an organism or community that the file does not name
3 reactions and 4 genes.

1. L-Cysteine:2-oxoglutarate aminotransferase (rxn00647_c0), EC 2.6.1.1, 2.6.1.57, 2.6.1.27
   2-Oxoglutarate + L-Cysteine ⇌ L-Glutamate + Mercaptopyruvate  (cytosol)
   Genes: CU928158_2_3543 or CU928158_2_3919 or CU928158_2_997
   KEGG R00895, R00896; MetaNetX MNXR96990

2. 3-mercaptopyruvate:cyanide sulfurtransferase (rxn02230_c0), EC 2.8.1.2
   Mercaptopyruvate + HCN ⇌ H+ + Pyruvate + Thiocyanate  (cytosol)
   Genes: CU928158_2_596
   MetaNetX MNXR101422

3. Mercaptoethanol:cyanide sulfurtransferase (rxn03524_c0), EC 2.8.1.2
   HCN + Thioglycol ⇌ H+ + Ethanol + Thiocyanate  (cytosol)
   Genes: CU928158_2_596